CS_bin_15_pep (JianfengLiu1/Biohydrogen_GEMs_iMeta), a genome-scale metabolic model of an organism or community that the file does not name: subsystems with one or two reactions
The model file names no subsystems; reactions are grouped by the subsystem or pathway that their identifiers have in BiGG, VMH, KEGG or MetaCyc, so a group may be only a fragment of its pathway.

1. 1,3-propanediol dehydrogenase
   H+ + L-Lactaldehyde + NADPH <-> 1,3-Propanediol + NADP+  (cytosol)
   Genes: CS_bin_15_GM000932
Subsystem: Alternate Carbon

1. 2-dehydropantoate formaldehyde-lyase (3-methyl-2-oxobutanoate-forming), EC 2.1.2.11, 4.1.2.12
   2-Dehydropantoate <-> 3-Methyl-2-oxobutanoate + Formaldehyde  (cytosol)
   Genes: CS_bin_15_GM001820
Subsystem: Pantothenate and CoA biosynthesis

1. Aldehyde dehydrogenase  4 hydroxyphenylacetaldehyde  NAD, EC 1.2.1.53
   4-Hydroxyphenylacetaldehyde + H2O + NAD+ <-> 4-Hydroxyphenylacetate + 2 H+ + NADH  (cytosol)
   Genes: CS_bin_15_GM001032
Subsystem: Aromatic Acid Breakdown

1. 4 acetamidobutyrate deacetylase, EC 3.5.1.63
   4 Acetamidobutanoate + H2O -> 4-Aminobutanoate + Acetate  (cytosol)
Subsystem: Other Amino Acid Metabolism

1. Acyl-CoA dehydrogenase (hexadecanoyl-CoA)
   NAD+ + Palmitoyl-CoA (n-C16:0CoA) <-> H+ + Trans-Hexadec-2-enoyl-CoA + NADH  (cytosol)
   Genes: CS_bin_15_GM000845
2. B-ketoacyl synthetase (n-C14:0), EC 2.3.1.41
   Acetyl-CoA + 17 H+ + 6 Malonyl CoA + 12 NADPH -> 6 CO2 + 7 CoA + 5 H2O + 12 NADP+ + Tetradecanoate (n-C14:0)  (cytosol)
   Genes: (CS_bin_15_GM000725 and CS_bin_15_GM001963 and CS_bin_15_GM002100) or (CS_bin_15_GM000193 and CS_bin_15_GM000725 and CS_bin_15_GM001963 and CS_bin_15_GM002100)
Subsystem: Lipids

1. 2 aminoethylphosphonate pyruvate transaminase, EC 2.6.1.37
   2-Aminoethylphosphonate + Pyruvate -> Phosphonoacetaldehyde + L-Alanine + H+  (cytosol)
Subsystem: aminophosphonate metabolism

1. Phosphoribosylaminoimidazole carboxylase  ATP dependent
   5-amino-1-(5-phospho-D-ribosyl)imidazole + ATP + CO2 + H2O -> 5-amino-1-(5-phospho-D-ribosyl)imidazole-4-carboxylate + ADP + 2 H+ + Phosphate  (cytosol)
   Genes: CS_bin_15_GM001695
2. Phosphoribosylamine---glycine ligase, EC 6.3.4.13
   ATP + Glycine + 5-Phospho-beta-D-ribosylamine <-> ADP + N1-(5-Phospho-D-ribosyl)glycinamide + H+ + Phosphate  (cytosol)
   Genes: CS_bin_15_GM000715
Subsystem: Purine metabolism (De novo)

1. Phosphoribosylaminoimidazole carboxylase, EC 4.1.1.21
   5-amino-1-(5-phospho-D-ribosyl)imidazole + CO2 <-> 5-amino-1-(5-phospho-D-ribosyl)imidazole-4-carboxylate + H+  (cytosol)
   Genes: CS_bin_15_GM001695
Subsystem: IMP Biosynthesis

1. Adenosine 5'-phosphosulfate reductase;, EC 1.8.4.10
   Adenosine 5'-phosphosulfate + Reduced thioredoxin -> AMP + 2 H+ + Sulfite + Oxidized thioredoxin  (cytosol)
   Genes: CS_bin_15_GM001282
Subsystem: Sulfur metabolism

1. L-aspartate oxidase, EC 1.4.1.21
   L-Aspartate + NAD+ -> 2 H+ + Iminoaspartate + NADH  (cytosol)
   Genes: CS_bin_15_GM001341
2. NAPRTase (rev), EC 2.4.2.11
   H+ + Nicotinate + 5-Phospho-alpha-D-ribose 1-diphosphate <-> Nicotinate D-ribonucleotide + Diphosphate  (cytosol)
Subsystem: Nicotinate and nicotinamide metabolism

1. Benzoate CoA ligase, EC 6.2.1.25
   ATP + Benzoate + CoA + 4 H+ -> AMP + Benzoyl-CoA + Diphosphate  (cytosol)
2. Benzoylsuccinyl-CoA thiolase
   CoA + 4 H+ + O-Succinylbenzoyl-CoA <-> Benzoyl-CoA + Succinyl-CoA  (cytosol)
Subsystem: Aromatic Compound degradation

1. C4HP
   3-(4-Hydroxyphenyl)pyruvate + H+ <-> 4-Hydroxyphenylacetaldehyde + CO2  (cytosol)
2. SKDH_1
   3-Dehydroshikimate + H+ + NADH -> NAD+ + Shikimate  (cytosol)
Subsystem: Phenylalanine, tyrosine and tryptophan biosynthesis

1. Cellobiose phosphorylase, EC 2.4.1.20
   Cellobiose + Phosphate <-> D-Glucose 1-phosphate + D-Glucose  (cytosol)
   Genes: CS_bin_15_GM002110
Subsystem: Cellulose Metabolism

1. Carboxymycobactin Fe loading reaction  spontaneous
   Carboxymycobactin T (R=8 carbon, final carbon is carboxyl group) + Iron (Fe3+) -> Iron(III) chelated carboxymycobactin T (R=8 carbon, final carbon is carboxyl group)  (extracellular space)
   Genes: none (spontaneous)
2. Ferripyoverdine complex formation  P putida KT2440 specific
   Iron (Fe3+) + Pyoverdine P putida specific <-> Ferrypyoverdine P putida KT2440 specific  (extracellular space)
   Genes: none (spontaneous)
Subsystem: Iron uptake and metabolism

1. DACL
   4-aminobenzoate-glutamate + H2O + H+ <-> 4-Aminobenzoate + D-Glutamate  (cytosol)
2. Dihydroneopterin aldolase
   Dihydroneopterin -> 2 Amino 4 hydroxy 6 hydroxymethyl 7 8 dihydropteridine + Glycolaldehyde  (cytosol)
   Genes: CS_bin_15_GM000659
Subsystem: Folate biosynthesis

1. Methionine racemase
   L-Methionine <-> D-Methionine  (cytosol)
Subsystem: Alternate Carbon and Nitrogen source, D Amino acids Metabolism

1. Menaquinone:FAD oxidoreductase
   FADH2 + Menaquinone 8 -> FAD + Menaquinol 8  (cytosol)
   Genes: CS_bin_15_GM000844 or (CS_bin_15_GM000136 and CS_bin_15_GM000844)
Subsystem: Energy Metabolism

1. FAD_14
   CoA + FAD + H2O + NAD+ + Octadecenoyl-CoA (n-C18:1CoA) -> Acetyl-CoA + FADH2 + H+ + Hexadecenoyl-CoA (n-C16:1CoA) + NADH  (cytosol)
Subsystem: Beta oxidation of unsaturated fatty acids

1. Formaldehyde extrusion pump
   Formaldehyde [cytosol] + H+ [periplasm] -> Formaldehyde [extracellular space] + H+ [cytosol]
   Genes: CS_bin_15_GM000126
2. Indole transport out via proton antiport  cytosolexternal
   H+ [periplasm] + Indole [cytosol] -> H+ [cytosol] + Indole [extracellular space]
   Genes: CS_bin_15_GM001983
Subsystem: Transport, solvent extrusion

1. Ferredoxin---NADP+ reductase, EC 1.18.1.2
   2 Reduced ferredoxin + H+ + NADP+ <-> 2 Oxidized ferredoxin + NADPH  (cytosol)
   Genes: CS_bin_15_GM001413
2. Mehler reaction, EC 1.6.3.2
   H+ + NADPH + 0.5 O2 -> H2O + NADP+  (cytosol)
   Genes: CS_bin_15_GM000783
Subsystem: Photosynthesis

1. Glycine-cleavage complex, EC 1.4.4.2
   Glycine + H+ + Lipoylprotein S2X -> S Aminomethyldihydrolipoylprotein CH6NS2X + CO2  (cytosol)
   Genes: CS_bin_15_GM001654 or CS_bin_15_GM001716 or (CS_bin_15_GM001654 and CS_bin_15_GM001999)
2. Serine racemase, EC 5.1.1.10, 5.1.1.18
   L-Serine <-> D-Serine  (cytosol)
Subsystem: Glycine, serine and threonine metabolism

1. Glycine cleavage complex, EC 2.1.2.10
   S Aminomethyldihydrolipoylprotein CH6NS2X + 5,6,7,8-Tetrahydrofolate -> Dihydrolipolprotein H2S2X + 5,10-Methylenetetrahydrofolate + Ammonium  (cytosol)
   Genes: CS_bin_15_GM001716
Subsystem: One carbon pool by folate

1. 4-aminobutyrate/glutamate antiport
   4-Aminobutanoate [cytosol] + L-Glutamate [extracellular space] <-> 4-Aminobutanoate [extracellular space] + L-Glutamate [cytosol]
Subsystem: Putative Transporters

1. D-Glyceraldehyde dehydrogenase, EC 1.2.1.3
   D-Glyceraldehyde + H2O + NAD+ -> (R)-Glycerate + 2 H+ + NADH  (cytosol)
   Genes: CS_bin_15_GM001032
2. Glycerol dehydratase, EC 4.2.1.30
   Glycerol -> 3-Hydroxypropanal + H2O  (cytosol)
Subsystem: Glycerolipid metabolism

1. Glycerate kinase, EC 2.7.1.31
   ATP + (R)-Glycerate -> 3-Phospho-D-glycerate + ADP + H+  (cytosol)
Subsystem: Glyoxylate Metabolism

1. Gylcine dehydrogenase (deamidating)
   Glyoxylate + H+ + NADH + Ammonium -> Glycine + H2O + NAD+  (cytosol)
   Genes: CS_bin_15_GM000737
Subsystem: Photorespiration/Glyoxylate Degredation

1. Glutathione hydralase (periplasmic), EC 3.4.19.13
   Reduced glutathione + H2O -> Cys Gly + L-Glutamate  (cytosol)
Subsystem: Glutathione metabolism

1. Aldose 1-epimerase, EC 5.1.3.3
   Alpha D-glucose <-> D-Glucose  (cytosol)
   Genes: CS_bin_15_GM000051
Subsystem: Carbohydrate Metabolism

1. Hydroxylamine reductase, EC 1.7.1.10, 1.7.99.1
   2 H+ + Hydroxylamine + NADH <-> H2O + NAD+ + Ammonium  (cytosol)
   Genes: CS_bin_15_GM002012
Subsystem: Nitrite metabolism

1. 3-Mercaptopyruvate:Cyanide Sulfurtransferase
   Mercaptopyruvate + Sulfite -> Pyruvate + Thiosulfate  (cytosol)
Subsystem: Sulfite metabolism

1. Isocitrate dehydrogenase (NAD), EC 1.1.1.286, 1.1.1.41
   Isocitrate + NAD+ <-> 2-Oxoglutarate + CO2 + NADH  (cytosol)
   Genes: CS_bin_15_GM000554
Subsystem: Citrate cycle (TCA cycle)

1. Imidazolonepropionase, EC 3.5.2.7
   4-Imidazolone-5-propanoate + H2O -> N-Formimidoyl-L-glutamate  (cytosol)
   Genes: CS_bin_15_GM000981
Subsystem: Amino acids and related molecules

1. B-ketoacyl synthetase (palmitate, n-C16:0), EC 2.3.1.41, 2.3.1.85
   Acetyl-CoA + 20 H+ + 7 Malonyl CoA + 14 NADPH -> 7 CO2 + 8 CoA + 6 H2O + Hexadecanoate (n-C16:0) + 14 NADP+  (cytosol)
   Genes: CS_bin_15_GM000725 or (CS_bin_15_GM000725 and CS_bin_15_GM001963 and CS_bin_15_GM002100)
Subsystem: Fatty acid elongation

1. Methylglyoxal synthase, EC 4.2.3.3
   Dihydroxyacetone phosphate -> Methylglyoxal + Phosphate  (cytosol)
   Genes: none (spontaneous)
Subsystem: Methylglyoxal Metabolism

1. NADH dehydrogenase (ubiquinone-8 & 3.5 protons), EC 1.6.5.3
   4.5 H+ [cytosol] + NADH [cytosol] + Ubiquinone-8 [cytosol] -> 3.5 H+ [extracellular space] + NAD+ [cytosol] + Ubiquinol-8 [cytosol]
   Genes: CS_bin_15_GM000898 and CS_bin_15_GM000899 and CS_bin_15_GM000900
Subsystem: Oxidoreduction of electron transfer metabolites

1. Nalpha-(beta-alanyl)-L-histidine hydrolase IR
   L-Carnosine + H2O -> Beta-Alanine + L-Histidine  (cytosol)
   Genes: CS_bin_15_GM000928
Subsystem: beta-Alanine metabolism

1. Ammomnium proton dissociation
   H+ + Ammonia <-> Ammonium  (cytosol)
   Genes: none (spontaneous)
Subsystem: Other

1. Nucleoside-triphosphatase (ATP), EC 3.6.1.15, 3.6.1.3, 3.6.1.5, 3.6.1.8, 3.6.3.1, 3.6.3.10, 3.6.3.11, 3.6.3.12, 3.6.3.14, 3.6.3.15, 3.6.3.16, 3.6.3.17, 3.6.3.18, 3.6.3.19, 3.6.3.2, 3.6.3.20, 3.6.3.21, 3.6.3.22, 3.6.3.23, 3.6.3.24, 3.6.3.25, 3.6.3.26, 3.6.3.27, 3.6.3.28, 3.6.3.29, 3.6.3.3, 3.6.3.30, 3.6.3.31, 3.6.3.32, 3.6.3.33, 3.6.3.34, 3.6.3.35, 3.6.3.36, 3.6.3.37, 3.6.3.38, 3.6.3.39, 3.6.3.4, 3.6.3.40, 3.6.3.41, 3.6.3.42, 3.6.3.43, 3.6.3.44, 3.6.3.46, 3.6.3.47, 3.6.3.48, 3.6.3.49, 3.6.3.5, 3.6.3.50, 3.6.3.51, 3.6.3.52, 3.6.3.53, 3.6.3.54, 3.6.3.6, 3.6.3.7, 3.6.3.8, 3.6.3.9, 3.6.4.1, 3.6.4.10, 3.6.4.11, 3.6.4.12, 3.6.4.13, 3.6.4.2, 3.6.4.3, 3.6.4.4, 3.6.4.5, 3.6.4.6, 3.6.4.7, 3.6.4.8, 3.6.4.9
   ATP + H2O -> ADP + H+ + Phosphate  (cytosol)
   Genes: CS_bin_15_GM000241 or CS_bin_15_GM001904
2. ATP maintenance requirement, EC 3.6.1.15, 3.6.1.3, 3.6.1.5
   ATP + H2O -> ADP + H+ + Phosphate  (cytosol)
Subsystem: Biomass and maintenance functions

1. 2-oxoisovalerate dehydrogenase (acylating; 4-methyl-2-oxopentaoate), EC 1.2.1.25
   4-Methyl-2-oxopentanoate + CoA + NAD+ <-> CO2 + Isovaleryl-CoA + NADH  (cytosol)
   Genes: CS_bin_15_GM001654
2. 2-oxoisovalerate dehydrogenase (acylating; 3-methyl-2-oxobutanoate), EC 1.2.1.25
   3-Methyl-2-oxobutanoate + CoA + NAD+ -> CO2 + Isobutyryl-CoA + NADH  (cytosol)
   Genes: CS_bin_15_GM001654
Subsystem: Valine, leucine and isoleucine degradation

1. Pyruvate carboxylase, EC 6.4.1.1
   ATP + Bicarbonate + Pyruvate -> ADP + H+ + Oxaloacetate + Phosphate  (cytosol)
   Genes: CS_bin_15_GM000686
2. Pyruvate dehydrogenase (dihydrolipoamide dehydrogenase) reversible, EC 1.8.1.4
   Dihydrolipoamide + NAD+ -> H+ + Lipoamide + NADH  (cytosol)
   Genes: CS_bin_15_GM001654
Subsystem: TCA cycle

1. Phosphofructokinase (s7p)
   ATP + Sedoheptulose 7-phosphate -> ADP + Sedoheptulose 1,7-bisphosphate + H+  (cytosol)
   Genes: CS_bin_15_GM000189
Subsystem: Energy Production and Conversion

1. PHHL2
   Phosphonoacetaldehyde + H2O + H+ + NAD+ -> NADH + Phosphonoacetate  (cytosol)
   Genes: CS_bin_15_GM001032
2. PHHL
   H2O + Phosphonoacetate <-> Acetate + 3 H+ + Phosphate  (cytosol)
   Genes: CS_bin_15_GM002014
Subsystem: Phosphonate and phosphate metabolism

1. Propionyl-CoA carboxylase, EC 6.4.1.3
   ATP + Bicarbonate + Propanoyl-CoA -> ADP + H+ + (S)-Methylmalonyl-CoA + Phosphate  (cytosol)
   Genes: CS_bin_15_GM001023
Subsystem: Propanoate metabolism

1. Pyruvate,phosphate dikinase., EC 2.7.9.1
   ATP + Phosphate + Pyruvate -> AMP + H+ + Phosphoenolpyruvate + Diphosphate  (cytosol)
   Genes: CS_bin_15_GM000915
Subsystem: Central Metabolism

1. Phosphopantothenate-cysteine ligase, EC 6.3.2.5
   D-4'-Phosphopantothenate + CTP + L-Cysteine -> N-((R)-4-Phosphopantothenoyl)-L-cysteine + CDP + H+ + Phosphate  (cytosol)
   Genes: CS_bin_15_GM002134
Subsystem: Vitamins and Cofactor Biosynthesis

1. 4'-Phosphopantothenate:L-cysteine ligase, EC 6.3.2.5
   D-4'-Phosphopantothenate + ATP + L-Cysteine -> N-((R)-4-Phosphopantothenoyl)-L-cysteine + AMP + H+ + Diphosphate  (cytosol)
   Genes: CS_bin_15_GM002134
Subsystem: CoA Biosynthesis

1. MNXR84814
   6 Reduced ferredoxin + 8 H+ + Sulfite -> 6 Oxidized ferredoxin + 3 H2O + Hydrogen sulfide  (cytosol)
Subsystem: Redox Metabolism

1. Superoxide dismutase, EC 1.15.1.1
   2 H+ + 2 Superoxide anion -> Hydrogen peroxide + O2  (cytosol)
   Genes: CS_bin_15_GM000878
Subsystem: ROS Detoxification

1. UDP-N-acetyl-D-glucosamine 2-epimerase (Hydrolysis), EC 3.2.1.183, 5.1.3.14, 5.1.3.7
   H2O + UDP-N-acetyl-D-glucosamine <-> N-Acetyl-D-mannosamine + H+ + UDP  (cytosol)
   Genes: CS_bin_15_GM000510
Subsystem: Aminosugar metabolism

1. Cation Diffusion Facilitator (Cdf) Tcdb:2.A.4.2.3
   Zinc [extracellular space] -> Zinc [cytosol]
   Genes: CS_bin_15_GM000378 or CS_bin_15_GM001417 or CS_bin_15_GM001879
Subsystem: Channel-type facilitator